AGORA2 Enterococcus faecium UAA911: Vitamin B12 metabolism
Organism: Enterococcus faecium UAA911
6 reactions.

1. Cobinamide adenyltransferase (CBIAT), EC 2.5.1.17
   ATP + Cobinamide + proton <=> Adenosyl cobinamide + triphosphate(5-)  (cytosol)

2. Adenosyl cobinamide kinase (ADOCBIK), EC 2.7.1.156
   Adenosyl cobinamide + ATP => Adenosyl cobinamide phosphate + ADP + proton  (cytosol)

3. Adenosyl cobinamide phosphate guanyltransferase (ACBIPGT), EC 2.7.1.156
   Adenosyl cobinamide phosphate + GTP + proton => Adenosine-GDP-cobinamide + Diphosphate  (cytosol)

4. Adenosylcobalamin 5-phosphate synthase (ADOCBLS), EC 3.1.3.73
   Adenosine-GDP-cobinamide + N1-(alpha-D-ribosyl)-5,6-dimethylbenzimidazole => Adenosylcobalamin + GMP + proton  (cytosol)

5. Oxygen Independent coproporphyrinogen-III oxidase (CPPPGO2), EC 1.3.99.22
   2 S-Adenosyl-L-methionine + Coproporphyrinogen III => 2 Carbon dioxide + 2 5-Deoxyadenosine + 2 L-methionine + Protoporphyrinogen IX  (cytosol)

6. alpha-ribazole 5-phosphate phosphatase (RZ5PP), EC 3.1.3.-
   N1-(5-Phospho-alpha-D-ribosyl)-5,6-dimethylbenzimidazole + Water => hydrogenphosphate + N1-(alpha-D-ribosyl)-5,6-dimethylbenzimidazole  (cytosol)